Ochrobactrum_A_rhizosphaerae_MAG_03_testmultiplegenomes (TheMEMOLab/SalmonMicrobialGenomeAtlas_SMGA): Peptide metabolism
Organism: an organism or community that the file does not name
18 reactions and 5 genes.

- L-alanyl-L-aspartate + Water ⇌ L-alanine + L-aspartate in the cytosol. Hydrolysis of L-alanyl-L-aspartate, encoded by (Ochrobactrum_A_rhizosphaerae_MAG_03__testmultiplegenomes.RAST.CDS.2748 or Ochrobactrum_A_rhizosphaerae_MAG_03__testmultiplegenomes.RAST.CDS.522) or Ochrobactrum_A_rhizosphaerae_MAG_03__testmultiplegenomes.RAST.CDS.2069 or Ochrobactrum_A_rhizosphaerae_MAG_03__testmultiplegenomes.RAST.CDS.2350 or Ochrobactrum_A_rhizosphaerae_MAG_03__testmultiplegenomes.RAST.CDS.2806.
- L-alanyl-L-glutamine + Water ⇌ L-alanine + L-glutamine in the cytosol. Hydrolysis of L-alanyl-L-glutamine, encoded by (Ochrobactrum_A_rhizosphaerae_MAG_03__testmultiplegenomes.RAST.CDS.2748 or Ochrobactrum_A_rhizosphaerae_MAG_03__testmultiplegenomes.RAST.CDS.522) or Ochrobactrum_A_rhizosphaerae_MAG_03__testmultiplegenomes.RAST.CDS.2069 or Ochrobactrum_A_rhizosphaerae_MAG_03__testmultiplegenomes.RAST.CDS.2350 or Ochrobactrum_A_rhizosphaerae_MAG_03__testmultiplegenomes.RAST.CDS.2806.
- L-alanyl-L-glutamate + Water ⇌ L-alanine + L-glutamate in the cytosol. Hydrolysis of L-alanyl-L-glutamate, encoded by (Ochrobactrum_A_rhizosphaerae_MAG_03__testmultiplegenomes.RAST.CDS.2748 or Ochrobactrum_A_rhizosphaerae_MAG_03__testmultiplegenomes.RAST.CDS.522) or Ochrobactrum_A_rhizosphaerae_MAG_03__testmultiplegenomes.RAST.CDS.2069 or Ochrobactrum_A_rhizosphaerae_MAG_03__testmultiplegenomes.RAST.CDS.2350 or Ochrobactrum_A_rhizosphaerae_MAG_03__testmultiplegenomes.RAST.CDS.2806.
- L-alanylglycine + Water ⇌ L-alanine + Glycine in the cytosol. Hydrolysis of L-alanylglycine, encoded by (Ochrobactrum_A_rhizosphaerae_MAG_03__testmultiplegenomes.RAST.CDS.522 or Ochrobactrum_A_rhizosphaerae_MAG_03__testmultiplegenomes.RAST.CDS.2748) or Ochrobactrum_A_rhizosphaerae_MAG_03__testmultiplegenomes.RAST.CDS.2069 or Ochrobactrum_A_rhizosphaerae_MAG_03__testmultiplegenomes.RAST.CDS.2350 or Ochrobactrum_A_rhizosphaerae_MAG_03__testmultiplegenomes.RAST.CDS.2806.
- L-alanyl-L-histidine + Water ⇌ L-alanine + L-histidine in the cytosol. Hydrolysis of L-alanyl-L-histidine, encoded by (Ochrobactrum_A_rhizosphaerae_MAG_03__testmultiplegenomes.RAST.CDS.522 or Ochrobactrum_A_rhizosphaerae_MAG_03__testmultiplegenomes.RAST.CDS.2748) or Ochrobactrum_A_rhizosphaerae_MAG_03__testmultiplegenomes.RAST.CDS.2069 or Ochrobactrum_A_rhizosphaerae_MAG_03__testmultiplegenomes.RAST.CDS.2350 or Ochrobactrum_A_rhizosphaerae_MAG_03__testmultiplegenomes.RAST.CDS.2806.
- L-alanyl-L-leucine + Water ⇌ L-alanine + L-leucine in the cytosol. Hydrolysis of L-alanyl-L-leucine, encoded by (Ochrobactrum_A_rhizosphaerae_MAG_03__testmultiplegenomes.RAST.CDS.2748 or Ochrobactrum_A_rhizosphaerae_MAG_03__testmultiplegenomes.RAST.CDS.522) or Ochrobactrum_A_rhizosphaerae_MAG_03__testmultiplegenomes.RAST.CDS.2069 or Ochrobactrum_A_rhizosphaerae_MAG_03__testmultiplegenomes.RAST.CDS.2350 or Ochrobactrum_A_rhizosphaerae_MAG_03__testmultiplegenomes.RAST.CDS.2806.
- L-alanyl-L-threonine + Water ⇌ L-alanine + L-threonine in the cytosol. Hydrolysis of L-alanyl-L-threonine, encoded by (Ochrobactrum_A_rhizosphaerae_MAG_03__testmultiplegenomes.RAST.CDS.522 or Ochrobactrum_A_rhizosphaerae_MAG_03__testmultiplegenomes.RAST.CDS.2748) or Ochrobactrum_A_rhizosphaerae_MAG_03__testmultiplegenomes.RAST.CDS.2069 or Ochrobactrum_A_rhizosphaerae_MAG_03__testmultiplegenomes.RAST.CDS.2350 or Ochrobactrum_A_rhizosphaerae_MAG_03__testmultiplegenomes.RAST.CDS.2806.
- Water + L-methionyl-L-alanine ⇌ L-alanine + L-methionine in the cytosol. Hydrolysis of L-methionyl-L-alanine, encoded by (Ochrobactrum_A_rhizosphaerae_MAG_03__testmultiplegenomes.RAST.CDS.522 or Ochrobactrum_A_rhizosphaerae_MAG_03__testmultiplegenomes.RAST.CDS.2748) or Ochrobactrum_A_rhizosphaerae_MAG_03__testmultiplegenomes.RAST.CDS.2069 or Ochrobactrum_A_rhizosphaerae_MAG_03__testmultiplegenomes.RAST.CDS.2350 or Ochrobactrum_A_rhizosphaerae_MAG_03__testmultiplegenomes.RAST.CDS.2806.
- Glycyl-L-methionine + Water ⇌ Glycine + L-methionine in the cytosol. Hydrolysis of Glycyl-L-methionine, encoded by (Ochrobactrum_A_rhizosphaerae_MAG_03__testmultiplegenomes.RAST.CDS.522 or Ochrobactrum_A_rhizosphaerae_MAG_03__testmultiplegenomes.RAST.CDS.2748) or Ochrobactrum_A_rhizosphaerae_MAG_03__testmultiplegenomes.RAST.CDS.2069 or Ochrobactrum_A_rhizosphaerae_MAG_03__testmultiplegenomes.RAST.CDS.2350 or Ochrobactrum_A_rhizosphaerae_MAG_03__testmultiplegenomes.RAST.CDS.2806.
- Glycyl-L-asparagine + Water ⇌ L-asparagine + Glycine in the cytosol. Hydrolysis of Glycyl-L-asparagine, encoded by (Ochrobactrum_A_rhizosphaerae_MAG_03__testmultiplegenomes.RAST.CDS.522 or Ochrobactrum_A_rhizosphaerae_MAG_03__testmultiplegenomes.RAST.CDS.2748) or Ochrobactrum_A_rhizosphaerae_MAG_03__testmultiplegenomes.RAST.CDS.2069 or Ochrobactrum_A_rhizosphaerae_MAG_03__testmultiplegenomes.RAST.CDS.2350 or Ochrobactrum_A_rhizosphaerae_MAG_03__testmultiplegenomes.RAST.CDS.2806.
- Glycyl-L-aspartate + Water ⇌ L-aspartate + Glycine in the cytosol. Hydrolysis of Glycyl-L-aspartate, encoded by (Ochrobactrum_A_rhizosphaerae_MAG_03__testmultiplegenomes.RAST.CDS.2748 or Ochrobactrum_A_rhizosphaerae_MAG_03__testmultiplegenomes.RAST.CDS.522) or Ochrobactrum_A_rhizosphaerae_MAG_03__testmultiplegenomes.RAST.CDS.2069 or Ochrobactrum_A_rhizosphaerae_MAG_03__testmultiplegenomes.RAST.CDS.2350 or Ochrobactrum_A_rhizosphaerae_MAG_03__testmultiplegenomes.RAST.CDS.2806.
- Glycyl-L-glutamine + Water ⇌ L-glutamine + Glycine in the cytosol. Hydrolysis of Glycyl-L-glutamine, encoded by (Ochrobactrum_A_rhizosphaerae_MAG_03__testmultiplegenomes.RAST.CDS.522 or Ochrobactrum_A_rhizosphaerae_MAG_03__testmultiplegenomes.RAST.CDS.2748) or Ochrobactrum_A_rhizosphaerae_MAG_03__testmultiplegenomes.RAST.CDS.2069 or Ochrobactrum_A_rhizosphaerae_MAG_03__testmultiplegenomes.RAST.CDS.2350 or Ochrobactrum_A_rhizosphaerae_MAG_03__testmultiplegenomes.RAST.CDS.2806.
- Glycyl-L-glutamate + Water ⇌ L-glutamate + Glycine in the cytosol. Hydrolysis of Glycyl-L-glutamate, encoded by (Ochrobactrum_A_rhizosphaerae_MAG_03__testmultiplegenomes.RAST.CDS.522 or Ochrobactrum_A_rhizosphaerae_MAG_03__testmultiplegenomes.RAST.CDS.2748) or Ochrobactrum_A_rhizosphaerae_MAG_03__testmultiplegenomes.RAST.CDS.2069 or Ochrobactrum_A_rhizosphaerae_MAG_03__testmultiplegenomes.RAST.CDS.2350 or Ochrobactrum_A_rhizosphaerae_MAG_03__testmultiplegenomes.RAST.CDS.2806.
- Glycylleucine + Water ⇌ Glycine + L-leucine in the cytosol. Hydrolysis of Glycylleucine (EC 3.4.11.2), encoded by (Ochrobactrum_A_rhizosphaerae_MAG_03__testmultiplegenomes.RAST.CDS.522 or Ochrobactrum_A_rhizosphaerae_MAG_03__testmultiplegenomes.RAST.CDS.2748) or Ochrobactrum_A_rhizosphaerae_MAG_03__testmultiplegenomes.RAST.CDS.2069 or Ochrobactrum_A_rhizosphaerae_MAG_03__testmultiplegenomes.RAST.CDS.2350 or Ochrobactrum_A_rhizosphaerae_MAG_03__testmultiplegenomes.RAST.CDS.2806.
- Glycylphenylalanine + Water ⇌ Glycine + L-phenylalanine in the cytosol. Hydrolysis of Glycylphenylalanine (EC 3.4.11.2, 3.4.13), encoded by (Ochrobactrum_A_rhizosphaerae_MAG_03__testmultiplegenomes.RAST.CDS.2748 or Ochrobactrum_A_rhizosphaerae_MAG_03__testmultiplegenomes.RAST.CDS.522) or Ochrobactrum_A_rhizosphaerae_MAG_03__testmultiplegenomes.RAST.CDS.2069 or Ochrobactrum_A_rhizosphaerae_MAG_03__testmultiplegenomes.RAST.CDS.2350 or Ochrobactrum_A_rhizosphaerae_MAG_03__testmultiplegenomes.RAST.CDS.2806.
- Glycylproline + Water ⇌ Glycine + L-proline in the cytosol. Hydrolysis of Prolylglycine (EC 3.4.13.18), encoded by (Ochrobactrum_A_rhizosphaerae_MAG_03__testmultiplegenomes.RAST.CDS.522 or Ochrobactrum_A_rhizosphaerae_MAG_03__testmultiplegenomes.RAST.CDS.2748) or Ochrobactrum_A_rhizosphaerae_MAG_03__testmultiplegenomes.RAST.CDS.2069 or Ochrobactrum_A_rhizosphaerae_MAG_03__testmultiplegenomes.RAST.CDS.2350 or Ochrobactrum_A_rhizosphaerae_MAG_03__testmultiplegenomes.RAST.CDS.2806.
- Glycyl-L-tyrosine + Water ⇌ Glycine + L-tyrosine in the cytosol. Hydrolysis of Glycyl-L-tyrosine, encoded by (Ochrobactrum_A_rhizosphaerae_MAG_03__testmultiplegenomes.RAST.CDS.522 or Ochrobactrum_A_rhizosphaerae_MAG_03__testmultiplegenomes.RAST.CDS.2748) or Ochrobactrum_A_rhizosphaerae_MAG_03__testmultiplegenomes.RAST.CDS.2069 or Ochrobactrum_A_rhizosphaerae_MAG_03__testmultiplegenomes.RAST.CDS.2350 or Ochrobactrum_A_rhizosphaerae_MAG_03__testmultiplegenomes.RAST.CDS.2806.
- Gly-Cys + Water → L-cysteine + Glycine in the cytosol. Gly-Cys aminopeptidase, encoded by (Ochrobactrum_A_rhizosphaerae_MAG_03__testmultiplegenomes.RAST.CDS.522 or Ochrobactrum_A_rhizosphaerae_MAG_03__testmultiplegenomes.RAST.CDS.2748) or Ochrobactrum_A_rhizosphaerae_MAG_03__testmultiplegenomes.RAST.CDS.2069 or Ochrobactrum_A_rhizosphaerae_MAG_03__testmultiplegenomes.RAST.CDS.2350 or Ochrobactrum_A_rhizosphaerae_MAG_03__testmultiplegenomes.RAST.CDS.2806.